Path2Models BMID000000142743: Ubiquinone and other terpenoid-quinone biosynthesis
Organism: Clostridium botulinum (strain 230613 / Type F)
7 reactions and 6 genes.
The model assigns no subsystems; reactions are grouped by the KEGG pathway of their KEGG reaction, so a group may be only a fragment of its pathway. Arrows are two-way because the pipeline did not curate directions.

- H2O + NADP(+) + 2-Polyprenyl-6-hydroxyphenol ⇌ H(+) + dioxygen + 2-Polyprenylphenol + NADPH in the intracellular. 2-polyprenylphenol,NADPH:oxygen oxidoreductase (6-hydroxylating), encoded by CBF_0030. KEGG R08768.
- 3-(all-trans-octaprenyl)benzene-1,2-diol + H2O + NADP(+) ⇌ H(+) + 2-octaprenylphenol + dioxygen + NADPH in the intracellular. R04987 (EC 1.14.13.-), encoded by CBF_0030. KEGG R04987.
- H(+) + Phylloquinone + S-adenosyl-L-homocysteine ⇌ S-adenosyl-L-methionine + demethylphylloquinone in the intracellular. R06859 (EC 2.1.1.163), encoded by CBF_0521. KEGG R06859.
- H(+) + S-adenosyl-L-homocysteine + Menaquinone ⇌ S-adenosyl-L-methionine + 2-Demethylmenaquinone in the intracellular. S-adenosyl-L-methione:demethylmenaquinone methyltransferase (EC 2.1.1.163), encoded by CBF_0521. KEGG R04993.
- S-adenosyl-L-homocysteine + 2-Polyprenyl-3-methyl-6-methoxy-1,4-benzoquinone ⇌ S-adenosyl-L-methionine + 2-Polyprenyl-6-methoxy-1,4-benzoquinone in the intracellular. R08774 (EC 2.1.1.201), encoded by CBF_0521. KEGG R08774.
- H(+) + S-adenosyl-L-homocysteine + 2-Octaprenyl-3-methyl-6-methoxy-1,4-benzoquinone ⇌ S-adenosyl-L-methionine + 6-methoxy-2-octaprenyl-1,4-benzoquinone in the intracellular. methyltransferase (EC 2.1.1.163, 2.1.1.201), encoded by CBF_0521. KEGG R04990.
- 2-oxoglutarate + L-tyrosine zwitterion ⇌ 3-(4-hydroxyphenyl)pyruvate + L-glutamate in the intracellular. L-tyrosine:2-oxoglutarate aminotransferase (EC 2.6.1.1, 2.6.1.5, 2.6.1.57, 2.6.1.9), encoded by CBF_1066 or CBF_1778 or CBF_2444 or CBF_1634. KEGG R00734.